KBase model GCF_000010165.1: Glycerophospholipid metabolism
Organism: Brevibacillus brevis NBRC 100599
100 reactions and 21 genes.
The model file names no subsystems; reactions are grouped by the subsystem or pathway that their identifiers have in BiGG, VMH, KEGG or MetaCyc, so a group may be only a fragment of its pathway.

reaction | equation | compartment | EC | gene rule | PMID
rxn08807_c0: Lysophospholipase L1 (2-acylglycerophosphoethanolamine, n-C16:1) (periplasm) | H2O + 1-Acyl-sn-glycero-3-phosphoethanolamine hexadec-9-enoyl <=> H+ + Glycerophosphoethanolamine + hexadecenoate | cytosol | 3.1.1.5 | BBR47_RS19515 | -
rxn08838_c0: Lysophospholipase L2 (2-acylglycerophosphoethanolamine, n-C12:0) | H2O + 2-Acyl-sn-glycero-3-phosphoethanolamine dodecanoyl <=> H+ + Glycerophosphoethanolamine + ddca | cytosol | 3.1.1.5 | BBR47_RS19515 | -
rxn08809_c0: Lysophospholipase L1 (2-acylglycerophosphoethanolamine, n-C18:1) (periplasm) | H2O + L-2-Lysophosphatidylethanolamine <=> H+ + Glycerophosphoethanolamine + octadecenoate | cytosol | 3.1.1.5 | BBR47_RS19515 | -
rxn08841_c0: Lysophospholipase L2 (2-acylglycerophosphoethanolamine, n-C16:0) | H2O + 2-Acyl-sn-glycero-3-phosphoethanolamine (n-C16:0) <=> H+ + Palmitate + Glycerophosphoethanolamine | cytosol | 3.1.1.5 | BBR47_RS19515 | -
rxn08799_c0: Lysophospholipase L1 (2-acylglycerophosphotidate, n-C16:0) (periplasm) | H2O + 1-hexadecanoyl-sn-glycerol 3-phosphate <=> 2 H+ + Glycerol-3-phosphate + Palmitate | cytosol | 3.1.1.5 | BBR47_RS19515 | -
rxn08817_c0: Lysophospholipase L2 (2-acylglycerophosphotidate, n-C12:0) | H2O + 2-dodecanoyl-sn-glycerol 3-phosphate <=> 2 H+ + Glycerol-3-phosphate + ddca | cytosol | 3.1.1.5 | BBR47_RS19515 | -
rxn08796_c0: Lysophospholipase L1 (2-acylglycerophosphotidate, n-C12:0) (periplasm) | H2O + 1-dodecanoyl-sn-glycerol 3-phosphate <=> H+ + Glycerol-3-phosphate + ddca | cytosol | 3.1.1.5 | BBR47_RS19515 | -
rxn08823_c0: Lysophospholipase L2 (2-acylglycerophosphotidate, n-C18:1) | H2O + 2-octadec-11-enoyl-sn-glycerol 3-phosphate <=> 2 H+ + Glycerol-3-phosphate + octadecenoate | cytosol | 3.1.1.5 | BBR47_RS19515 | -
rxn08802_c0: Lysophospholipase L1 (2-acylglycerophosphotidate, n-C18:1) (periplasm) | H2O + 1-octadec-11-enoyl-sn-glycerol 3-phosphate <=> 2 H+ + Glycerol-3-phosphate + octadecenoate | cytosol | 3.1.1.5 | BBR47_RS19515 | -
rxn00612_c0: sn-Glycerol-3-phosphate:NADP+ 2-oxidoreductase | NADP + Glycerol-3-phosphate <=> NADPH + H+ + Glycerone-phosphate | cytosol | 1.1.1.94 | BBR47_RS12505 | -
rxn00611_c0: sn-Glycerol-3-phosphate:NAD+ 2-oxidoreductase | NAD + Glycerol-3-phosphate <=> NADH + H+ + Glycerone-phosphate | cytosol | 1.1.1.8, 1.1.1.94 | BBR47_RS12505 | -
rxn00616_c0: sn-Glycerol-3-phosphate:(acceptor) 2-oxidoreductase | FAD + H+ + Glycerol-3-phosphate <=> Glycerone-phosphate + FADH2 | cytosol | 1.1.5.3, 1.1.99.5 | BBR47_RS25185 | -
rxn08551_c0: glycerol-3-phosphate acyltransferase (C18:0) | H+ + Glycerol-3-phosphate + Octadecanoyl-ACP => ACP + 1-octadecanoyl-sn-glycerol 3-phosphate | cytosol | 2.3.1.15 | BBR47_RS18185 and BBR47_RS12500 | -
rxn08801_c0: Lysophospholipase L1 (2-acylglycerophosphotidate, n-C18:0) (periplasm) | H2O + 1-octadecanoyl-sn-glycerol 3-phosphate <=> H+ + Glycerol-3-phosphate + ocdca | cytosol | 3.1.1.5 | BBR47_RS19515 | -
rxn09111_c0: Phosphatidylglycerol synthase (n-C16:0) | Glycerol-3-phosphate + CDP-1,2-dihexadecanoylglycerol <=> CMP + Phosphatidylglycerophosphate dihexadecanoyl | cytosol | 2.7.8.5 | BBR47_RS17080 and BBR47_RS27125 | -
rxn09114_c0: Phosphatidylglycerol synthase (n-C18:1) | Glycerol-3-phosphate + CDP-1,2-dioctadec-11-enoylglycerol <=> CMP + Phosphatidylglycerophosphate dioctadec-11-enoyl | cytosol | 2.7.8.5 | BBR47_RS17080 and BBR47_RS27125 | -
rxn08822_c0: Lysophospholipase L2 (2-acylglycerophosphotidate, n-C18:0) | H2O + 2-octadecanoyl-sn-glycerol 3-phosphate <=> 2 H+ + Glycerol-3-phosphate + ocdca | cytosol | 3.1.1.5 | BBR47_RS19515 | -
rxn08821_c0: Lysophospholipase L2 (2-acylglycerophosphotidate, n-C16:1) | H2O + 2-hexadec-9-enoyl-sn-glycerol 3-phosphate <=> 2 H+ + Glycerol-3-phosphate + hexadecenoate | cytosol | 3.1.1.5 | BBR47_RS19515 | -
rxn08546_c0: glycerol-3-phosphate acyltransferase (C12:0) | Glycerol-3-phosphate + Dodecanoyl-ACP => ACP + 1-dodecanoyl-sn-glycerol 3-phosphate | cytosol | 2.3.1.15 | BBR47_RS18185 and BBR47_RS12500 | -
rxn08083_c0: 1-tetradecanoyl-sn-glycerol 3-phosphate O-acyltransferase (n-C12:0) | H+ + Dodecanoyl-ACP + 1-dodecanoyl-sn-glycerol 3-phosphate => ACP + 1,2-didodecanoyl-sn-glycerol 3-phosphate | cytosol | 2.3.1.51 | BBR47_RS12465 | -
rxn08306_c0: CDP-diacylglycerol synthetase (n-C12:0) | CTP + 1,2-didodecanoyl-sn-glycerol 3-phosphate <=> PPi + H+ + CDP-1,2-didodecanoylglycerol | cytosol | 2.7.7.41 | BBR47_RS17295 | -
rxn09205_c0: Phosphatidylserine syntase (n-C12:0) | L-Serine + CDP-1,2-didodecanoylglycerol => CMP + 2 H+ + phosphatidylserine didodecanoyl | cytosol | 2.7.8.8 | BBR47_RS01195 | -
rxn09197_c0: Phosphatidylserine decarboxylase (n-C12:0) | 2 H+ + phosphatidylserine didodecanoyl <=> CO2 + phosphatidylethanolamine didodecanoyl | cytosol | 4.1.1.65 | BBR47_RS03835 | -
rxn09108_c0: Phosphatidylglycerol synthase (n-C12:0) | Glycerol-3-phosphate + CDP-1,2-didodecanoylglycerol <=> CMP + Phosphatidylglycerophosphate didodecanoyl | cytosol | 2.7.8.5 | BBR47_RS17080 and BBR47_RS27125 | -
rxn08294_c0: diacylglycerol kinase (n-C12:0) | ATP + 1,2-Diacyl-sn-glycerol didodecanoyl <=> ADP + 1,2-didodecanoyl-sn-glycerol 3-phosphate | cytosol | 2.7.1.107 | BBR47_RS10600 | -
rxn09113_c0: Phosphatidylglycerol synthase (n-C18:0) | Glycerol-3-phosphate + CDP-1,2-dioctadecanoylglycerol <=> CMP + Phosphatidylglycerophosphate dioctadecanoyl | cytosol | 2.7.8.5 | BBR47_RS17080 and BBR47_RS27125 | -
rxn09106_c0: phosphatidylglycerol phosphate phosphatase (n-C18:0) | H2O + Phosphatidylglycerophosphate dioctadecanoyl => Phosphate + H+ + Phosphatidylglycerol dioctadecanoyl | cytosol | 3.1.3.27 | - | -
rxn08820_c0: Lysophospholipase L2 (2-acylglycerophosphotidate, n-C16:0) | H2O + 2-hexadecanoyl-sn-glycerol 3-phosphate <=> 2 H+ + Glycerol-3-phosphate + Palmitate | cytosol | 3.1.1.5 | BBR47_RS19515 | -
rxn08547_c0: glycerol-3-phosphate acyltransferase (C14:0) | Glycerol-3-phosphate + Myristoyl-ACP => ACP + 1-tetradecanoyl-sn-glycerol 3-phosphate | cytosol | 2.3.1.15 | BBR47_RS18185 and BBR47_RS12500 | -
rxn08084_c0: 1-tetradecanoyl-sn-glycerol 3-phosphate O-acyltransferase (n-C14:0) | H+ + Myristoyl-ACP + 1-tetradecanoyl-sn-glycerol 3-phosphate => ACP + 1,2-ditetradecanoyl-sn-glycerol 3-phosphate | cytosol | 2.3.1.51 | BBR47_RS12465 | -
rxn08307_c0: CDP-diacylglycerol synthetase (n-C14:0) | CTP + 1,2-ditetradecanoyl-sn-glycerol 3-phosphate <=> PPi + H+ + CDP-1,2-ditetradecanoylglycerol | cytosol | 2.7.7.41 | BBR47_RS17295 | -
rxn09206_c0: Phosphatidylserine syntase (n-C14:0) | L-Serine + CDP-1,2-ditetradecanoylglycerol => CMP + 2 H+ + phosphatidylserine ditetradecanoyl | cytosol | 2.7.8.8 | BBR47_RS01195 | -
rxn09198_c0: Phosphatidylserine decarboxylase (n-C14:0) | 2 H+ + phosphatidylserine ditetradecanoyl <=> CO2 + phosphatidylethanolamine ditetradecanoyl | cytosol | 4.1.1.65 | BBR47_RS03835 | -
rxn09109_c0: Phosphatidylglycerol synthase (n-C14:0) | Glycerol-3-phosphate + CDP-1,2-ditetradecanoylglycerol <=> CMP + Phosphatidylglycerophosphate ditetradecanoyl | cytosol | 2.7.8.5 | BBR47_RS17080 and BBR47_RS27125 | -
rxn08295_c0: diacylglycerol kinase (n-C14:0) | ATP + 1,2-Diacyl-sn-glycerol ditetradecanoyl <=> ADP + 1,2-ditetradecanoyl-sn-glycerol 3-phosphate | cytosol | 2.7.1.107 | BBR47_RS10600 | -
rxn08797_c0: Lysophospholipase L1 (2-acylglycerophosphotidate, n-C14:0) (periplasm) | H2O + 1-tetradecanoyl-sn-glycerol 3-phosphate <=> H+ + Glycerol-3-phosphate + Myristic acid | cytosol | 3.1.1.5 | BBR47_RS19515 | -
rxn08552_c0: glycerol-3-phosphate acyltransferase (C18:1) | 2 H+ + Glycerol-3-phosphate + Octadecenoyl-ACP => ACP + 1-octadec-11-enoyl-sn-glycerol 3-phosphate | cytosol | 2.3.1.15 | BBR47_RS18185 and BBR47_RS12500 | -
rxn08089_c0: 1-octadec-7-enoyl-sn-glycerol 3-phosphate O-acyltransferase (n-C18:1) | H+ + Octadecenoyl-ACP + 1-octadec-11-enoyl-sn-glycerol 3-phosphate => ACP + 1,2-dioctadec-11-enoyl-sn-glycerol 3-phosphate | cytosol | 2.3.1.51 | BBR47_RS12465 | -
rxn08300_c0: diacylglycerol kinase (n-C18:1) | ATP + 1,2-Diacyl-sn-glycerol dioctadec-11-enoyl <=> ADP + 1,2-dioctadec-11-enoyl-sn-glycerol 3-phosphate | cytosol | 2.7.1.107 | BBR47_RS10600 | -
rxn08312_c0: CDP-diacylglycerol synthetase (n-C18:1) | CTP + 1,2-dioctadec-11-enoyl-sn-glycerol 3-phosphate <=> PPi + H+ + CDP-1,2-dioctadec-11-enoylglycerol | cytosol | 2.7.7.41 | BBR47_RS17295 | -
rxn09211_c0: Phosphatidylserine syntase (n-C18:1) | L-Serine + CDP-1,2-dioctadec-11-enoylglycerol => CMP + 2 H+ + phosphatidylserine dioctadec-11-enoyl | cytosol | 2.7.8.8 | BBR47_RS01195 | -
rxn09203_c0: Phosphatidylserine decarboxylase (n-C18:1) | 2 H+ + phosphatidylserine dioctadec-11-enoyl <=> CO2 + phosphatidylethanolamine dioctadec-11-enoyl | cytosol | 4.1.1.65 | BBR47_RS03835 | -
rxn09110_c0: Phosphatidylglycerol synthase (n-C14:1) | Glycerol-3-phosphate + CDP-1,2-ditetradec-7-enoylglycerol <=> CMP + Phosphatidylglycerophosphate ditetradec-7-enoyl | cytosol | 2.7.8.5 | BBR47_RS17080 and BBR47_RS27125 | -
rxn08818_c0: Lysophospholipase L2 (2-acylglycerophosphotidate, n-C14:0) | H2O + 2-tetradecanoyl-sn-glycerol 3-phosphate <=> 2 H+ + Glycerol-3-phosphate + Myristic acid | cytosol | 3.1.1.5 | BBR47_RS19515 | -
rxn08548_c0: glycerol-3-phosphate acyltransferase (C14:1) | 2 H+ + Glycerol-3-phosphate + Tetradecenoyl-ACP => ACP + 1-tetradec-7-enoyl-sn-glycerol 3-phosphate | cytosol | 2.3.1.15 | BBR47_RS18185 and BBR47_RS12500 | -
rxn08798_c0: Lysophospholipase L1 (2-acylglycerophosphotidate, n-C14:1) (periplasm) | H2O + 1-tetradec-7-enoyl-sn-glycerol 3-phosphate => 2 H+ + Glycerol-3-phosphate + tetradecenoate | cytosol | 3.1.1.5 | BBR47_RS19515 | -
rxn08550_c0: glycerol-3-phosphate acyltransferase (C16:1) | 2 H+ + Glycerol-3-phosphate + Hexadecenoyl-ACP => ACP + 1-hexadec-9-enoyl-sn-glycerol 3-phosphate | cytosol | 2.3.1.15 | BBR47_RS18185 and BBR47_RS12500 | -
rxn08087_c0: 1-hexadec-7-enoyl-sn-glycerol 3-phosphate O-acyltransferase (n-C16:1) | H+ + Hexadecenoyl-ACP + 1-hexadec-9-enoyl-sn-glycerol 3-phosphate => ACP + 1,2-dihexadec-9-enoyl-sn-glycerol 3-phosphate | cytosol | 2.3.1.51 | BBR47_RS12465 | -
rxn08310_c0: CDP-diacylglycerol synthetase (n-C16:1) | CTP + 1,2-dihexadec-9-enoyl-sn-glycerol 3-phosphate <=> PPi + H+ + CDP-1,2-dihexadec-9-enoylglycerol | cytosol | 2.7.7.41 | BBR47_RS17295 | -
rxn09209_c0: Phosphatidylserine syntase (n-C16:1) | L-Serine + CDP-1,2-dihexadec-9-enoylglycerol => CMP + 2 H+ + phosphatidylserine dihexadec-9-enoyl | cytosol | 2.7.8.8 | BBR47_RS01195 | -
rxn09201_c0: Phosphatidylserine decarboxylase (n-C16:1) | 2 H+ + phosphatidylserine dihexadec-9-enoyl <=> CO2 + phosphatidylethanolamine dihexadec-9enoyl | cytosol | 4.1.1.65 | BBR47_RS03835 | -
rxn09112_c0: Phosphatidylglycerol synthase (n-C16:1) | Glycerol-3-phosphate + CDP-1,2-dihexadec-9-enoylglycerol <=> CMP + Phosphatidylglycerophosphate dihexadec-9-enoyl | cytosol | 2.7.8.5 | BBR47_RS17080 and BBR47_RS27125 | -
rxn08298_c0: diacylglycerol kinase (n-C16:1) | ATP + 1,2-Diacyl-sn-glycerol dihexadec-9-enoyl <=> ADP + 1,2-dihexadec-9-enoyl-sn-glycerol 3-phosphate | cytosol | 2.7.1.107 | BBR47_RS10600 | -
rxn08800_c0: Lysophospholipase L1 (2-acylglycerophosphotidate, n-C16:1) (periplasm) | H2O + 1-hexadec-9-enoyl-sn-glycerol 3-phosphate <=> 2 H+ + Glycerol-3-phosphate + hexadecenoate | cytosol | 3.1.1.5 | BBR47_RS19515 | -
rxn08549_c0: glycerol-3-phosphate acyltransferase (C16:0) | 2 H+ + Glycerol-3-phosphate + Palmitoyl-ACP => ACP + 1-hexadecanoyl-sn-glycerol 3-phosphate | cytosol | 2.3.1.15 | BBR47_RS18185 and BBR47_RS12500 | -
rxn08086_c0: 1-hexadecanoyl-sn-glycerol 3-phosphate O-acyltransferase (n-C16:0) | H+ + Palmitoyl-ACP + 1-hexadecanoyl-sn-glycerol 3-phosphate => ACP + 1,2-dihexadecanoyl-sn-glycerol 3-phosphate | cytosol | 2.3.1.51 | BBR47_RS12465 | -
rxn08297_c0: diacylglycerol kinase (n-C16:0) | ATP + 1,2-Diacyl-sn-glycerol dihexadecanoyl <=> ADP + 1,2-dihexadecanoyl-sn-glycerol 3-phosphate | cytosol | 2.7.1.107 | BBR47_RS10600 | -
rxn08309_c0: CDP-diacylglycerol synthetase (n-C16:0) | CTP + 1,2-dihexadecanoyl-sn-glycerol 3-phosphate <=> PPi + H+ + CDP-1,2-dihexadecanoylglycerol | cytosol | 2.7.7.41 | BBR47_RS17295 | -
rxn09208_c0: Phosphatidylserine syntase (n-C16:0) | L-Serine + CDP-1,2-dihexadecanoylglycerol => CMP + 2 H+ + phosphatidylserine dihexadecanoyl | cytosol | 2.7.8.8 | BBR47_RS01195 | -
rxn09200_c0: Phosphatidylserine decarboxylase (n-C16:0) | 2 H+ + phosphatidylserine dihexadecanoyl <=> CO2 + phosphatidylethanolamine dihexadecanoyl | cytosol | 4.1.1.65 | BBR47_RS03835 | -
rxn00621_c0: CTP:sn-glycerol-3-phosphate cytidylyltransferase | CTP + Glycerol-3-phosphate => PPi + CDPglycerol | cytosol | 2.7.7.39 | - | -
rxn08814_c0: Lysophospholipase L1 (2-acylglycerophosphoglycerol, n-C16:1) (periplasm) | H2O + 1-Acyl-sn-glycero-3-phosphoglycerol hexadec-9-enoyl <=> H+ + Glycerophosphoglycerol + hexadecenoate | cytosol | 3.1.1.5 | BBR47_RS19515 | -
rxn08669_c0: Glycerophosphodiester phosphodiesterase (Glycerophosphoglycerol) | H2O + Glycerophosphoglycerol => H+ + Glycerol-3-phosphate + Glycerol | cytosol | 3.1.4.46 | BBR47_RS01735 and BBR47_RS27765 and BBR47_RS15880 and BBR47_RS10750 and BBR47_RS28645 | -
rxn08845_c0: Lysophospholipase L2 (2-acylglycerophosphoglycerol, n-C12:0) | H2O + 2-Acyl-sn-glycero-3-phosphoglycerol dodecanoyl <=> H+ + ddca + Glycerophosphoglycerol | cytosol | 3.1.1.5 | BBR47_RS19515 | -
rxn08803_c0: Lysophospholipase L1 (2-acylglycerophosphoethanolamine, n-C12:0) (periplasm) | H2O + 1-Acyl-sn-glycero-3-phosphoethanolamine dodecanoyl <=> H+ + Glycerophosphoethanolamine + ddca | cytosol | 3.1.1.5 | BBR47_RS19515 | -
rxn08844_c0: Lysophospholipase L2 (2-acylglycerophosphoethanolamine, n-C18:1) | H2O + 2-Acyl-sn-glycero-3-phosphoethanolamine octadec-11-enoyl <=> H+ + Glycerophosphoethanolamine + octadecenoate | cytosol | 3.1.1.5 | BBR47_RS19515 | -
rxn08839_c0: Lysophospholipase L2 (2-acylglycerophosphoethanolamine, n-C14:0) | H2O + 2-Acyl-sn-glycero-3-phosphoethanolamine tetradecanoyl <=> H+ + Glycerophosphoethanolamine + Myristic acid | cytosol | 3.1.1.5 | BBR47_RS19515 | -
rxn08843_c0: Lysophospholipase L2 (2-acylglycerophosphoethanolamine, n-C18:0) | H2O + 2-Acyl-sn-glycero-3-phosphoethanolamine (n-C18:0) <=> H+ + Glycerophosphoethanolamine + ocdca | cytosol | 3.1.1.5 | BBR47_RS19515 | -
rxn08804_c0: Lysophospholipase L1 (2-acylglycerophosphoethanolamine, n-C14:0) (periplasm) | H2O + 1-Acyl-sn-glycero-3-phosphoethanolamine tetradecanoyl <=> H+ + Glycerophosphoethanolamine + Myristic acid | cytosol | 3.1.1.5 | BBR47_RS19515 | -
rxn01073_c0: sn-Glycero-3-phosphoethanolamine glycerophosphohydrolase | H2O + Glycerophosphoethanolamine => H+ + Glycerol-3-phosphate + Aminoethanol | cytosol | 3.1.4.2, 3.1.4.46 | BBR47_RS01735 and BBR47_RS27765 and BBR47_RS15880 and BBR47_RS10750 and BBR47_RS28645 | -
rxn00539_c0: ethanolamine ammonia-lyase (acetaldehyde-forming) | Aminoethanol => NH3 + Acetaldehyde | cytosol | 4.3.1.7 | (BBR47_RS13315 and BBR47_RS28060) or (BBR47_RS13320 and BBR47_RS28055) | -
rxn08806_c0: Lysophospholipase L1 (2-acylglycerophosphoethanolamine, n-C16:0) (periplasm) | H2O + 1-Acyl-sn-glycero-3-phosphoethanolamine hexadecanoyl <=> H+ + Palmitate + Glycerophosphoethanolamine | cytosol | 3.1.1.5 | BBR47_RS19515 | -
rxn08813_c0: Lysophospholipase L1 (2-acylglycerophosphoglycerol, n-C16:0) (periplasm) | H2O + 1-Acyl-sn-glycero-3-phosphoglycerol hexadecanoyl <=> H+ + Palmitate + Glycerophosphoglycerol | cytosol | 3.1.1.5 | BBR47_RS19515 | -
rxn08848_c0: Lysophospholipase L2 (2-acylglycerophosphoglycerol, n-C16:0) | H2O + 2-Acyl-sn-glycero-3-phosphoglycerol hexadecanoyl <=> H+ + Palmitate + Glycerophosphoglycerol | cytosol | 3.1.1.5 | BBR47_RS19515 | -
rxn08815_c0: Lysophospholipase L1 (2-acylglycerophosphoglycerol, n-C18:0) (periplasm) | H2O + 1-Acyl-sn-glycero-3-phosphoglycerol octadecanoyl <=> H+ + ocdca + Glycerophosphoglycerol | cytosol | 3.1.1.5 | BBR47_RS19515 | -
rxn08850_c0: Lysophospholipase L2 (2-acylglycerophosphoglycerol, n-C18:0) | H2O + 2-Acyl-sn-glycero-3-phosphoglycerol octadecanoyl <=> H+ + ocdca + Glycerophosphoglycerol | cytosol | 3.1.1.5 | BBR47_RS19515 | -
rxn08812_c0: Lysophospholipase L1 (2-acylglycerophosphoglycerol, n-C14:1) (periplasm) | H2O + 1-Acyl-sn-glycero-3-phosphoglycerol tetradec-7-enoyl <=> H+ + Glycerophosphoglycerol + tetradecenoate | cytosol | 3.1.1.5 | BBR47_RS19515 | -
rxn08846_c0: Lysophospholipase L2 (2-acylglycerophosphoglycerol, n-C14:0) | H2O + 2-Acyl-sn-glycero-3-phosphoglycerol tetradecanoyl <=> H+ + Glycerophosphoglycerol + Myristic acid | cytosol | 3.1.1.5 | BBR47_RS19515 | -
rxn08851_c0: Lysophospholipase L2 (2-acylglycerophosphoglycerol, n-C18:1) | H2O + 2-Acyl-sn-glycero-3-phosphoglycerol octadec-11-enoyl <=> H+ + Glycerophosphoglycerol + octadecenoate | cytosol | 3.1.1.5 | BBR47_RS19515 | -
rxn08810_c0: Lysophospholipase L1 (2-acylglycerophosphoglycerol, n-C12:0) (periplasm) | H2O + 1-Acyl-sn-glycero-3-phosphoglycerol dodecanoyl <=> H+ + ddca + Glycerophosphoglycerol | cytosol | 3.1.1.5 | BBR47_RS19515 | -
rxn08811_c0: Lysophospholipase L1 (2-acylglycerophosphoglycerol, n-C14:0) (periplasm) | H2O + 1-Acyl-sn-glycero-3-phosphoglycerol tetradecanoyl <=> H+ + Glycerophosphoglycerol + Myristic acid | cytosol | 3.1.1.5 | BBR47_RS19515 | -
rxn08816_c0: Lysophospholipase L1 (2-acylglycerophosphoglycerol, n-C18:1) (periplasm) | H2O + 1-Acyl-sn-glycero-3-phosphoglycerol octadec-11-enoyl <=> H+ + Glycerophosphoglycerol + octadecenoate | cytosol | 3.1.1.5 | BBR47_RS19515 | -
rxn08849_c0: Lysophospholipase L2 (2-acylglycerophosphoglycerol, n-C16:1) | H2O + 2-Acyl-sn-glycero-3-phosphoglycerol hexadec-9-enoyl <=> H+ + Glycerophosphoglycerol + hexadecenoate | cytosol | 3.1.1.5 | BBR47_RS19515 | -
rxn08842_c0: Lysophospholipase L2 (2-acylglycerophosphoethanolamine, n-C16:1) | H2O + 2-Acyl-sn-glycero-3-phosphoethanolamine hexadec-9-enoyl <=> H+ + Glycerophosphoethanolamine + hexadecenoate | cytosol | 3.1.1.5 | BBR47_RS19515 | -
rxn08805_c0: Lysophospholipase L1 (2-acylglycerophosphoethanolamine, n-C14:1) (periplasm) | H2O + 1-Acyl-sn-glycero-3-phosphoethanolamine tetradec-7-enoyl <=> H+ + Glycerophosphoethanolamine + tetradecenoate | cytosol | 3.1.1.5 | BBR47_RS19515 | -
rxn08085_c0: 1-tetradec-7-enoyl-sn-glycerol 3-phosphate O-acyltransferase (n-C14:1) | H+ + Tetradecenoyl-ACP + 1-tetradec-7-enoyl-sn-glycerol 3-phosphate => ACP + 1,2-ditetradec-7-enoyl-sn-glycerol 3-phosphate | cytosol | 2.3.1.51 | BBR47_RS12465 | -
rxn08296_c0: diacylglycerol kinase (n-C14:1) | ATP + 1,2-Diacyl-sn-glycerol ditetradec-7-enoyl <=> ADP + 1,2-ditetradec-7-enoyl-sn-glycerol 3-phosphate | cytosol | 2.7.1.107 | BBR47_RS10600 | -
rxn08308_c0: CDP-diacylglycerol synthetase (n-C14:1) | CTP + 1,2-ditetradec-7-enoyl-sn-glycerol 3-phosphate <=> PPi + H+ + CDP-1,2-ditetradec-7-enoylglycerol | cytosol | 2.7.7.41 | BBR47_RS17295 | -
rxn09207_c0: Phosphatidylserine syntase (n-C14:1) | L-Serine + CDP-1,2-ditetradec-7-enoylglycerol => CMP + 2 H+ + phosphatidylserine ditetradec-7-enoyl | cytosol | 2.7.8.8 | BBR47_RS01195 | -
rxn09199_c0: Phosphatidylserine decarboxylase (n-C14:1) | 2 H+ + phosphatidylserine ditetradec-7-enoyl <=> CO2 + phosphatidylethanolamine ditetradec-7-enoyl | cytosol | 4.1.1.65 | BBR47_RS03835 | -
rxn08088_c0: 1-octadecanoyl-sn-glycerol 3-phosphate O-acyltransferase (n-C18:0) | 2 H+ + Octadecanoyl-ACP + 1-octadecanoyl-sn-glycerol 3-phosphate => ACP + 1,2-dioctadecanoyl-sn-glycerol 3-phosphate | cytosol | 2.3.1.51 | BBR47_RS12465 | -
rxn08311_c0: CDP-diacylglycerol synthetase (n-C18:0) | CTP + 1,2-dioctadecanoyl-sn-glycerol 3-phosphate <=> PPi + H+ + CDP-1,2-dioctadecanoylglycerol | cytosol | 2.7.7.41 | BBR47_RS17295 | -
rxn09210_c0: Phosphatidylserine syntase (n-C18:0) | L-Serine + CDP-1,2-dioctadecanoylglycerol => CMP + 2 H+ + phosphatidylserine dioctadecanoyl | cytosol | 2.7.8.8 | BBR47_RS01195 | -
rxn09202_c0: Phosphatidylserine decarboxylase (n-C18:0) | 2 H+ + phosphatidylserine dioctadecanoyl <=> CO2 + phosphatidylethanolamine dioctadecanoyl | cytosol | 4.1.1.65 | BBR47_RS03835 | -
rxn08299_c0: diacylglycerol kinase (n-C18:0) | ATP + 1,2-Diacyl-sn-glycerol dioctadecanoyl <=> ADP + 1,2-dioctadecanoyl-sn-glycerol 3-phosphate | cytosol | 2.7.1.107 | BBR47_RS10600 | -
rxn00758_c0: sn-Glycero-3-phosphocholine glycerophosphohydrolase | H2O + Glycerophosphocholine => H+ + Glycerol-3-phosphate + Choline | cytosol | 3.1.4.2, 3.1.4.46 | BBR47_RS01735 and BBR47_RS27765 and BBR47_RS15880 and BBR47_RS10750 and BBR47_RS28645 | -
rxn08847_c0: Lysophospholipase L2 (2-acylglycerophosphoglycerol, n-C14:1) | H2O + 2-Acyl-sn-glycero-3-phosphoglycerol tetradec-7-enoyl => H+ + Glycerophosphoglycerol + tetradecenoate | cytosol | 3.1.1.5 | BBR47_RS19515 | -
rxn08840_c0: Lysophospholipase L2 (2-acylglycerophosphoethanolamine, n-C14:1) | H2O + 2-Acyl-sn-glycero-3-phosphoethanolamine tetradec-7-enoyl => H+ + Glycerophosphoethanolamine + tetradecenoate | cytosol | 3.1.1.5 | BBR47_RS19515 | -
rxn08808_c0: Lysophospholipase L1 (2-acylglycerophosphoethanolamine, n-C18:0) (periplasm) | H2O + H+ + L-2-Lysophosphatidylethanolamine => Glycerophosphoethanolamine + ocdca | cytosol | 3.1.1.5 | BBR47_RS19515 | -
rxn08819_c0: Lysophospholipase L2 (2-acylglycerophosphotidate, n-C14:1) | H2O + 2-tetradec-7-enoyl-sn-glycerol 3-phosphate => 2 H+ + Glycerol-3-phosphate + tetradecenoate | cytosol | 3.1.1.5 | BBR47_RS19515 | -